Cardiolipin Biosynthesis CL(i-13:0/a-17:0/i-17:0/i-13:0)[rac] (SMP0368372)

Organism: Homo sapiens
Category: Metabolite Pathway / Metabolic

Description
Cardiolipin (CL) is an important component of the inner mitochondrial membrane where it constitutes about 20% of the total lipid composition. It is essential for the optimal function of numerous enzymes that are involved in mitochondrial energy metabolism (Wikipedia). Cardiolipin biosynthesis occurs mainly in the mitochondria, but there also exists an alternative synthesis route for CDP-diacylglycerol that takes place in the endoplasmic reticulum. This second route may supplement this pathway. All membrane-localized enzymes are coloured dark green in the image. First, dihydroxyacetone phosphate (or glycerone phosphate) from glycolysis is used by the cytosolic enzyme glycerol-3-phosphate dehydrogenase [NAD(+)] to synthesize sn-glycerol 3-phosphate. Second, the mitochondrial outer membrane enzyme glycerol-3-phosphate acyltransferase esterifies an acyl-group to the sn-1 position of sn-glycerol 3-phosphate to form 1-acyl-sn-glycerol 3-phosphate (lysophosphatidic acid or LPA). Third, the enzyme 1-acyl-sn-glycerol-3-phosphate acyltransferase converts LPA into phosphatidic acid (PA or 1,2-diacyl-sn-glycerol 3-phosphate) by esterifying an acyl-group to the sn-2 position of the glycerol backbone. PA is then transferred to the inner mitochondrial membrane to continue cardiolipin synthesis. Fourth, magnesium-dependent phosphatidate cytidylyltransferase catalyzes the conversion of PA into CDP-diacylglycerol. Fifth, CDP-diacylglycerol--glycerol-3-phosphate 3-phosphatidyltransferase synthesizes phosphatidylglycerophosphate (PGP). Sixth, phosphatidylglycerophosphatase and protein-tyrosine phosphatase dephosphorylates PGP to form phosphatidylglycerol (PG). Last, cardiolipin synthase catalyzes the synthesis of cardiolipin by transferring a phosphatidyl group from a second CDP-diacylglycerol to PG. It requires a divalent metal cation cofactor.

Reactions among these elements
1. Dihydroxyacetone phosphate + NADH => Glycerol 3-phosphate + NAD; catalysed by Glycerol-3-phosphate dehydrogenase [NAD(+)], cytoplasmic (GPD1)
2. Isotridecanoyl-CoA + Glycerol 3-phosphate => Coenzyme A + LysoPA(i-13:0/0:0); catalysed by Glycerol-3-phosphate acyltransferase (GPAM)
3. LysoPA(i-13:0/0:0) + Anteisoheptadecanoyl-CoA => PA(i-13:0/a-17:0) + Coenzyme A; catalysed by 1-Acyl-sn-glycerol-3-phosphate acyltransferase epsilon (AGPAT5)
4. Cytidine triphosphate + PA(i-13:0/a-17:0) => Pyrophosphate + CDP-DG(i-13:0/a-17:0); catalysed by Phosphatidate cytidylyltransferase 2 (CDS2)
5. CDP-DG(i-13:0/a-17:0) + Glycerol 3-phosphate => PGP(i-13:0/a-17:0) + Cytidine monophosphate; catalysed by CDP-diacylglycerol--glycerol-3-phosphate 3-phosphatidyltransferase, mitochondrial (PGS1)

Proteins
Glycerol-3-phosphate dehydrogenase [NAD(+)], cytoplasmic (GPD1, P21695); 1-Acyl-sn-glycerol-3-phosphate acyltransferase epsilon (AGPAT5, Q9NUQ2); Phosphatidate cytidylyltransferase 2 (CDS2, O95674); CDP-diacylglycerol--glycerol-3-phosphate 3-phosphatidyltransferase, mitochondrial (PGS1, Q32NB8); Phosphatidylglycerophosphatase and protein-tyrosine phosphatase 1 (PTPMT1, Q8WUK0); Cardiolipin synthase (CRLS1, Q9UJA2); Glycerol-3-phosphate acyltransferase

Genes in the diagram
GPAM

Metabolites
Anteisoheptadecanoyl-CoA; CDP-DG(i-13:0/a-17:0); CDP-DG(i-17:0/i-13:0); Coenzyme A; Cytidine monophosphate; Cytidine triphosphate; Dihydroxyacetone phosphate; Glycerol 3-phosphate; Hydrogen Ion; Isotridecanoyl-CoA; LysoPA(i-13:0/0:0); NAD; NADH; PA(i-13:0/a-17:0); PG(16:0/16:0); PGP(i-13:0/a-17:0); Phosphate; Pyrophosphate; Water

References
PMID 16678169, PMID 21173190, PMID 22409430, PMID 16460752, PMID 24549054, PMID 7772607, PMID 14702039, PMID 17974005